One subsystem of AGORA2 Lactobacillus rhamnosus LMS2 1, a genome-scale metabolic model of Lactobacillus rhamnosus LMS2 1, version 2.01: 102 reactions and 19 genes.
Reactions are grouped by the subsystem they have in other AGORA2 strains.

1. 14-methyl-hexa-decanoyl-ACP[acyl-carrier-protein] transferase, EC 2.3.1.180
   14-methyl-hexa-decanoyl-ACP + Coenzyme A <-> acyl carrier protein + fa12coa,Anteiso-C17:0 CoA Anteisoheptadecanoyl-CoA  (cytoplasm)
   Genes: 525361.3.peg.2336

2. 2-methylbutanoyl-CoA[acyl-carrier-protein] transferase, EC 2.3.1.180
   2-methylbutanoyl-CoA(4-) + acyl carrier protein <-> 2-methylbutanoyl-ACP,2-methylbutyryl-ACP + Coenzyme A  (cytoplasm)
   Genes: 525361.3.peg.2336

3. 12-methyl-tetra-decanoyl-ACP[acyl-carrier-protein] transferase, EC 2.3.1.180
   12-methyl-tetra-decanoyl-ACP + Coenzyme A <-> acyl carrier protein + fa4coa,Anteiso-C15:0 CoA Anteisopentadecanoyl-CoA  (cytoplasm)
   Genes: 525361.3.peg.2336

4. 2-methylpropionyl-CoA[acyl-carrier-protein] transferase, EC 2.3.1.180
   acyl carrier protein + isobutyryl-CoA(4-) <-> 2-methylpropionyl-ACP,isobutyryl-ACP + Coenzyme A  (cytoplasm)
   Genes: 525361.3.peg.2336

5. 14-methyl-pentadecanoyl-ACP[acyl-carrier-protein] transferase, EC 2.3.1.180
   14-methyl-pentadecanoyl-ACP + Coenzyme A <-> acyl carrier protein + fa6coa,Iso-C16:0 CoA Isohexadecanoyl-CoA  (cytoplasm)
   Genes: 525361.3.peg.2336

6. 15-methyl-hexa-decanoyl-ACP[acyl-carrier-protein] transferase, EC 2.3.1.180
   15-methyl-hexa-decanoyl-ACP + Coenzyme A <-> acyl carrier protein + fa11coa, Iso-C17:0 CoA Isoheptadecanoyl-CoA  (cytoplasm)
   Genes: 525361.3.peg.2336

7. 13-methyl-tetra-decanoyl-ACP[acyl-carrier-protein] transferase, EC 2.3.1.180
   13-methyl-tetra-decanoyl-ACP + Coenzyme A <-> acyl carrier protein + fa3coa,Iso-C15:0 CoA Isopentadecanoyl-CoA  (cytoplasm)
   Genes: 525361.3.peg.2336

8. 12-methyl-tridecanoyl-ACP[acyl-carrier-protein] transferase, EC 2.3.1.180
   12-methyl-tridecanoyl-ACP + Coenzyme A <-> acyl carrier protein + fa1coa,Iso-C14:0 CoA Isotetradecanoyl-CoA  (cytoplasm)
   Genes: 525361.3.peg.2336

9. 3-methylbutanoyl-CoA[acyl-carrier-protein] transferase, EC 2.3.1.180
   acyl carrier protein + Isovaleryl-CoA <-> 3-methylbutanoyl-ACP,isovaleryl-ACP + Coenzyme A  (cytoplasm)
   Genes: 525361.3.peg.2336

10. hexadecanoyl-ACP[acyl-carrier-protein] transferase, EC 2.3.1.180
   Coenzyme A + Palmitoyl-ACP (n-C16:0ACP) <-> acyl carrier protein + Palmitoyl-CoA (n-C16:0CoA)  (cytoplasm)
   Genes: 525361.3.peg.2336

11. stearyl-ACP[acyl-carrier-protein] transferase, EC 2.3.1.180
   Coenzyme A + Octadecanoyl-ACP (n-C18:0ACP) <-> acyl carrier protein + Stearoyl-CoA (n-C18:0CoA)  (cytoplasm)
   Genes: 525361.3.peg.2336

12. tetradecanoyl-ACP[acyl-carrier-protein] transferase, EC 2.3.1.180
   Coenzyme A + Myristoyl-ACP (n-C14:0ACP) <-> acyl carrier protein + Tetradecanoyl-CoA (n-C14:0CoA)  (cytoplasm)
   Genes: 525361.3.peg.2336

13. myristoyl-1-acylglycerol-3-phosphate O-acyltransferase, EC 2.3.1.51
   1-tetradecanoyl-sn-glycerol 3-phosphate + Tetradecanoyl-CoA (n-C14:0CoA) -> Coenzyme A + 1,2-ditetradecanoyl-sn-glycerol 3-phosphate  (cytoplasm)
   Genes: 525361.3.peg.572

14. CDP-diacylglycerol synthetase (n-C14:0), EC 2.7.7.41
   CTP + proton + 1,2-ditetradecanoyl-sn-glycerol 3-phosphate -> CDP-1,2-ditetradecanoylglycerol + Diphosphate  (cytoplasm)
   Genes: 525361.3.peg.564

15. Phosphatidylglycerol synthase (n-C14:0), EC 2.7.8.5
   CDP-1,2-ditetradecanoylglycerol + Glycerol 3-phosphate -> CMP + proton + Phosphatidylglycerophosphate (ditetradecanoyl, n-C14:0)  (cytoplasm)
   Genes: 525361.3.peg.846

16. stearoyl-1-acylglycerol-3-phosphate O-acyltransferase, EC 2.3.1.51
   1-octadecanoyl-sn-glycerol 3-phosphate + Stearoyl-CoA (n-C18:0CoA) -> Coenzyme A + 1,2-dioctadecanoyl-sn-glycerol 3-phosphate  (cytoplasm)
   Genes: 525361.3.peg.572

17. CDP-diacylglycerol synthetase (n-C18:0), EC 2.7.7.41
   CTP + proton + 1,2-dioctadecanoyl-sn-glycerol 3-phosphate -> CDP-1,2-dioctadecanoylglycerol + Diphosphate  (cytoplasm)
   Genes: 525361.3.peg.564

18. Phosphatidylglycerol synthase (n-C18:0), EC 2.7.8.5
   CDP-1,2-dioctadecanoylglycerol + Glycerol 3-phosphate -> CMP + proton + Phosphatidylglycerophosphate (dioctadecanoyl, n-C18:0)  (cytoplasm)
   Genes: 525361.3.peg.846

19. palmitoyl-1-acylglycerol-3-phosphate O-acyltransferase, EC 2.3.1.51
   1-hexadecanoyl-sn-glycerol 3-phosphate + Palmitoyl-CoA (n-C16:0CoA) -> Coenzyme A + 1,2-dihexadecanoyl-sn-glycerol 3-phosphate  (cytoplasm)
   Genes: 525361.3.peg.572

20. CDP-diacylglycerol synthetase (n-C16:0), EC 2.7.7.41
   CTP + proton + 1,2-dihexadecanoyl-sn-glycerol 3-phosphate -> CDP-1,2-dihexadecanoylglycerol + Diphosphate  (cytoplasm)
   Genes: 525361.3.peg.564

21. Phosphatidylglycerol synthase (n-C16:0), EC 2.7.8.5
   CDP-1,2-dihexadecanoylglycerol + Glycerol 3-phosphate -> CMP + proton + Phosphatidylglycerophosphate (dihexadecanoyl, n-C16:0)  (cytoplasm)
   Genes: 525361.3.peg.846

22. isotetradecanoyl-1-acylglycerol-3-phosphate O-acyltransferase, EC 2.3.1.51
   1-isotetradecanoyl-sn-glycerol 3-phosphate (12-methyl-tridecanoyl, iso-C14) + fa1coa,Iso-C14:0 CoA Isotetradecanoyl-CoA -> Coenzyme A + proton + 1,2-diisotetradecanoyl-sn-glycerol 3-phosphate (12-methyl-tridecanoyl, iso-C14)  (cytoplasm)
   Genes: 525361.3.peg.572

23. isotetradecanoyl-phosphatidate cytidylyltransferase, EC 2.7.7.41
   CTP + proton + 1,2-diisotetradecanoyl-sn-glycerol 3-phosphate (12-methyl-tridecanoyl, iso-C14) -> CDP-1,2-diisotetradecanoylglycerol (12-methyl-tridecanoyl, iso-C14) + Diphosphate  (cytoplasm)
   Genes: 525361.3.peg.564

24. isotetradecanoyl-CDPdiacylglycerolsn-glycerol-3-phosphate 3-phosphatidyltransferase, EC 2.7.8.5
   CDP-1,2-diisotetradecanoylglycerol (12-methyl-tridecanoyl, iso-C14) + Glycerol 3-phosphate -> CMP + proton + Phosphatidylglycerophosphate (12-methyltridecanoyl, iso-C14)  (cytoplasm)
   Genes: 525361.3.peg.846

25. isotetradecanoyl-glycerol-3-phosphate O-acyltransferase, EC 2.3.1.15
   Glycerol 3-phosphate + proton + fa1coa,Iso-C14:0 CoA Isotetradecanoyl-CoA -> 1-isotetradecanoyl-sn-glycerol 3-phosphate (12-methyl-tridecanoyl, iso-C14) + Coenzyme A  (cytoplasm)
   Genes: 525361.3.peg.369 and 525361.3.peg.599

26. isopentadecanoyl-1-acylglycerol-3-phosphate O-acyltransferase, EC 2.3.1.51
   1-isopentadecanoyl-sn-glycerol 3-phosphate (13-methyl-tetradecanoyl, iso-C15) + fa3coa,Iso-C15:0 CoA Isopentadecanoyl-CoA -> Coenzyme A + proton + 1,2-diisopentadecanoyl-sn-glycerol 3-phosphate (13-methyl-tetradecanoyl, iso-C15)  (cytoplasm)
   Genes: 525361.3.peg.572

27. isopentadecanoyl-phosphatidate cytidylyltransferase, EC 2.7.7.41
   CTP + proton + 1,2-diisopentadecanoyl-sn-glycerol 3-phosphate (13-methyl-tetradecanoyl, iso-C15) -> CDP-1,2-diisopentadecanoylglycerol (13-methyl-tetradecanoyl, iso-C15) + Diphosphate  (cytoplasm)
   Genes: 525361.3.peg.564

28. isopentadecanoyl-CDPdiacylglycerolsn-glycerol-3-phosphate 3-phosphatidyltransferase, EC 2.7.8.5
   CDP-1,2-diisopentadecanoylglycerol (13-methyl-tetradecanoyl, iso-C15) + Glycerol 3-phosphate -> CMP + proton + Phosphatidylglycerophosphate (13-methyltetradecanoyl, iso-C15)  (cytoplasm)
   Genes: 525361.3.peg.846

29. isopentadecanoyl-glycerol-3-phosphate O-acyltransferase, EC 2.3.1.15
   Glycerol 3-phosphate + proton + fa3coa,Iso-C15:0 CoA Isopentadecanoyl-CoA -> 1-isopentadecanoyl-sn-glycerol 3-phosphate (13-methyl-tetradecanoyl, iso-C15) + Coenzyme A  (cytoplasm)
   Genes: 525361.3.peg.369 and 525361.3.peg.599

30. isoheptadecanoyl-1-acylglycerol-3-phosphate O-acyltransferase, EC 2.3.1.51
   1-isoheptadecanoyl-sn-glycerol 3-phosphate (15-methyl-hexadecanoyl, iso-C17) + fa11coa, Iso-C17:0 CoA Isoheptadecanoyl-CoA -> Coenzyme A + 1,2-diisoheptadecanoyl-sn-glycerol 3-phosphate (15-methyl-hexadecanoyl, iso-C17)  (cytoplasm)
   Genes: 525361.3.peg.572

31. isoheptadecanoyl-phosphatidate cytidylyltransferase, EC 2.7.7.41
   CTP + proton + 1,2-diisoheptadecanoyl-sn-glycerol 3-phosphate (15-methyl-hexadecanoyl, iso-C17) -> CDP-1,2-diisoheptadecanoylglycerol (15-methyl-hexadecanoyl, iso-C17) + Diphosphate  (cytoplasm)
   Genes: 525361.3.peg.564

32. isoheptadecanoyl-CDPdiacylglycerolsn-glycerol-3-phosphate 3-phosphatidyltransferase, EC 2.7.8.5
   CDP-1,2-diisoheptadecanoylglycerol (15-methyl-hexadecanoyl, iso-C17) + Glycerol 3-phosphate -> CMP + proton + Phosphatidylglycerophosphate (15-methyl-hexadecanoyl, iso-C17)  (cytoplasm)
   Genes: 525361.3.peg.846

33. isoheptadecanoyl-glycerol-3-phosphate O-acyltransferase, EC 2.3.1.15
   Glycerol 3-phosphate + fa11coa, Iso-C17:0 CoA Isoheptadecanoyl-CoA -> 1-isoheptadecanoyl-sn-glycerol 3-phosphate (15-methyl-hexadecanoyl, iso-C17) + Coenzyme A  (cytoplasm)
   Genes: 525361.3.peg.369 and 525361.3.peg.599

34. isohexadecanoyl-1-acylglycerol-3-phosphate O-acyltransferase, EC 2.3.1.51
   1-isohexadecanoyl-sn-glycerol 3-phosphate (14-methyl-pentadecanoyl, iso-C16) + fa6coa,Iso-C16:0 CoA Isohexadecanoyl-CoA -> Coenzyme A + proton + 1,2-diisohexadecanoyl-sn-glycerol 3-phosphate (14-methyl-pentadecanoyl, iso-C16)  (cytoplasm)
   Genes: 525361.3.peg.572

35. isohexadecanoyl-phosphatidate cytidylyltransferase, EC 2.7.7.41
   CTP + proton + 1,2-diisohexadecanoyl-sn-glycerol 3-phosphate (14-methyl-pentadecanoyl, iso-C16) -> CDP-1,2-diisohexadecanoylglycerol (14-methyl-pentadecanoyl, iso-C16) + Diphosphate  (cytoplasm)
   Genes: 525361.3.peg.564

36. isohexadecanoyl-CDPdiacylglycerolsn-glycerol-3-phosphate 3-phosphatidyltransferase, EC 2.7.8.5
   CDP-1,2-diisohexadecanoylglycerol (14-methyl-pentadecanoyl, iso-C16) + Glycerol 3-phosphate -> CMP + proton + Phosphatidylglycerophosphate (14-methylpentadecanoyl, iso-C16)  (cytoplasm)
   Genes: 525361.3.peg.846

37. isohexadecanoyl-glycerol-3-phosphate O-acyltransferase, EC 2.3.1.15
   Glycerol 3-phosphate + proton + fa6coa,Iso-C16:0 CoA Isohexadecanoyl-CoA -> 1-isohexadecanoyl-sn-glycerol 3-phosphate (14-methyl-pentadecanoyl, iso-C16) + Coenzyme A  (cytoplasm)
   Genes: 525361.3.peg.369 and 525361.3.peg.599

38. anteisopentadecanoyl-1-acylglycerol-3-phosphate O-acyltransferase, EC 2.3.1.51
   1-anteisopentadecanoyl-sn-glycerol 3-phosphate (12-methyl-tetradecanoyl, anteiso-C15) + fa4coa,Anteiso-C15:0 CoA Anteisopentadecanoyl-CoA -> Coenzyme A + proton + 1,2-dianteisopentadecanoyl-sn-glycerol 3-phosphate (12-methyl-tetradecanoyl, anteiso-C15)  (cytoplasm)
   Genes: 525361.3.peg.572

39. anteisopentadecanoyl-phosphatidate cytidylyltransferase, EC 2.7.7.41
   CTP + proton + 1,2-dianteisopentadecanoyl-sn-glycerol 3-phosphate (12-methyl-tetradecanoyl, anteiso-C15) -> CDP-1,2-dianteisopentadecanoylglycerol (12-methyl-tetradecanoyl, anteiso-C15) + Diphosphate  (cytoplasm)
   Genes: 525361.3.peg.564

40. anteisopentadecanoyl-CDPdiacylglycerolsn-glycerol-3-phosphate 3-phosphatidyltransferase, EC 2.7.8.5
   CDP-1,2-dianteisopentadecanoylglycerol (12-methyl-tetradecanoyl, anteiso-C15) + Glycerol 3-phosphate -> CMP + proton + Phosphatidylglycerophosphate (12-methyl-tetradecanoyl, anteiso-C15)  (cytoplasm)
   Genes: 525361.3.peg.846

41. anteisopentadecanoyl-glycerol-3-phosphate O-acyltransferase, EC 2.3.1.15
   fa4coa,Anteiso-C15:0 CoA Anteisopentadecanoyl-CoA + Glycerol 3-phosphate + proton -> 1-anteisopentadecanoyl-sn-glycerol 3-phosphate (12-methyl-tetradecanoyl, anteiso-C15) + Coenzyme A  (cytoplasm)
   Genes: 525361.3.peg.369 and 525361.3.peg.599

42. anteisoheptadecanoyl-1-acylglycerol-3-phosphate O-acyltransferase, EC 2.3.1.51
   1-anteisoheptadecanoyl-sn-glycerol 3-phosphate (14-methyl-hexadecanoyl, anteiso-C17) + fa12coa,Anteiso-C17:0 CoA Anteisoheptadecanoyl-CoA -> Coenzyme A + 1,2-dianteisoheptadecanoyl-sn-glycerol 3-phosphate (14-methyl-hexadecanoyl, anteiso-C17)  (cytoplasm)
   Genes: 525361.3.peg.572

43. anteisoheptadecanoyl-phosphatidate cytidylyltransferase, EC 2.7.7.41
   CTP + proton + 1,2-dianteisoheptadecanoyl-sn-glycerol 3-phosphate (14-methyl-hexadecanoyl, anteiso-C17) -> CDP-1,2-dianteisoheptadecanoylglycerol (14-methyl-hexadecanoyl, anteiso-C17) + Diphosphate  (cytoplasm)
   Genes: 525361.3.peg.564

44. anteisoheptadecanoyl-CDPdiacylglycerolsn-glycerol-3-phosphate 3-phosphatidyltransferase, EC 2.7.8.5
   CDP-1,2-dianteisoheptadecanoylglycerol (14-methyl-hexadecanoyl, anteiso-C17) + Glycerol 3-phosphate -> CMP + proton + Phosphatidylglycerophosphate (14-methyl-hexadecanoyl, anteiso-C17)  (cytoplasm)
   Genes: 525361.3.peg.846

45. anteisoheptadecanoyl-glycerol-3-phosphate O-acyltransferase, EC 2.3.1.15
   fa12coa,Anteiso-C17:0 CoA Anteisoheptadecanoyl-CoA + Glycerol 3-phosphate -> 1-anteisoheptadecanoyl-sn-glycerol 3-phosphate (14-methyl-hexadecanoyl, anteiso-C17) + Coenzyme A  (cytoplasm)
   Genes: 525361.3.peg.369 and 525361.3.peg.599

46. apolipoprotein N acyl transferase, EC 2.3.1.-
   Acetyl-CoA + Water + 2,3,4,5-Tetrahydrodipicolinate <-> N Acetyl L 2 amino 6 oxopimelate + Coenzyme A  (cytoplasm)
   Genes: 525361.3.2283.peg or 525361.3.2915.peg

47. myristoyl-cardiolipin synthase, EC 2.7.8.-
   2 Phosphatidylglycerol (ditetradecanoyl, n-C14:0) <-> cardiolipin (tetratetradecanoyl, n-C14:0) + Glycerol  (cytoplasm)
   Genes: 525361.3.peg.219 or 525361.3.peg.419

48. palmitoyl-cardiolipin synthase, EC 2.7.8.-
   2 Phosphatidylglycerol (dihexadecanoyl, n-C16:0) <-> cardiolipin (tetrahexadecanoyl, n-C16:0) + Glycerol  (cytoplasm)
   Genes: 525361.3.peg.219 or 525361.3.peg.419

49. stearoyl-cardiolipin synthase, EC 2.7.8.-
   2 Phosphatidylglycerol (dioctadecanoyl, n-C18:0) <-> cardiolipin (tetraoctadecanoyl, n-C18:0) + Glycerol  (cytoplasm)
   Genes: 525361.3.peg.219 or 525361.3.peg.419

50. anteisopentadecanoyl-cardiolipin synthase, EC 2.7.8.-
   2 Phosphatidylglycerol (12-methyl-tetradecanoyl, anteiso-C15) <-> cardiolipin (12-methyl-tetradecanoyl, anteiso-C15) + Glycerol  (cytoplasm)
   Genes: 525361.3.peg.219 or 525361.3.peg.419

51. anteisoheptadecanoyl-cardiolipin synthase, EC 2.7.8.-
   2 Phosphatidylglycerol (14-methyl-hexadecanoyl, anteiso-C17) <-> cardiolipin (14-methyl-hexadecanoyl, anteiso-C17) + Glycerol  (cytoplasm)
   Genes: 525361.3.peg.219 or 525361.3.peg.419

52. isotetradecanoyl-cardiolipin synthase, EC 2.7.8.-
   2 Phosphatidylglycerol (12-methyltridecanoyl, iso-C14) <-> cardiolipin (12-methyl-tridecanoyl, iso-C14) + Glycerol  (cytoplasm)
   Genes: 525361.3.peg.219 or 525361.3.peg.419

53. isopentadecanoyl-cardiolipin synthase, EC 2.7.8.-
   2 Phosphatidylglycerol (13-methyltetradecanoyl, iso-C15) <-> cardiolipin (13-methyl-tetradecanoyl, iso-C15) + Glycerol  (cytoplasm)
   Genes: 525361.3.peg.219 or 525361.3.peg.419

54. isohexadecanoyl-cardiolipin synthase, EC 2.7.8.-
   2 Phosphatidylglycerol (14-methylpentadecanoyl, iso-C16) <-> cardiolipin (14-methyl-pentadecanoyl, iso-C16) + Glycerol  (cytoplasm)
   Genes: 525361.3.peg.219 or 525361.3.peg.419

55. isoheptadecanoyl-cardiolipin synthase, EC 2.7.8.-
   2 Phosphatidylglycerol (15-methyl-hexadecanoyl, iso-C17) <-> cardiolipin (15-methyl-hexadecanoyl, iso-C17) + Glycerol  (cytoplasm)
   Genes: 525361.3.peg.219 or 525361.3.peg.419

56. Glycerol dehydrogenase, EC 1.1.1.6
   Glycerol + Nicotinamide adenine dinucleotide -> glycerone + proton + Nicotinamide adenine dinucleotide - reduced  (cytoplasm)
   Genes: 525361.3.peg.1679

57. Glycerol Kinase, EC 2.7.1.30
   ATP + Glycerol -> ADP + Glycerol 3-phosphate + proton  (cytoplasm)
   Genes: 525361.3.peg.1198 or 525361.3.peg.2162

58. glycerol-3-phosphate acyltransferase (C12:0), EC 2.3.1.15
   Dodecanoyl-ACP (n-C12:0ACP) + Glycerol 3-phosphate -> 1-acyl-sn-glycerol 3-phosphate(2-) + acyl carrier protein  (cytoplasm)
   Genes: 525361.3.peg.369 and 525361.3.peg.599

59. 1-tetradecanoyl-sn-glycerol 3-phosphate O-acyltransferase (n-C12:0), EC 2.3.1.51
   1-acyl-sn-glycerol 3-phosphate(2-) + Dodecanoyl-ACP (n-C12:0ACP) -> acyl carrier protein + 1,2-didodecanoyl-sn-glycerol 3-phosphate  (cytoplasm)
   Genes: 525361.3.peg.572

60. CDP-diacylglycerol synthetase (n-C12:0), EC 2.7.7.41
   CTP + proton + 1,2-didodecanoyl-sn-glycerol 3-phosphate -> CDP-1,2-didodecanoylglycerol + Diphosphate  (cytoplasm)
   Genes: 525361.3.peg.564

61. Phosphatidylglycerol synthase (n-C12:0), EC 2.7.8.5
   CDP-1,2-didodecanoylglycerol + Glycerol 3-phosphate -> CMP + proton + Phosphatidylglycerophosphate (didodecanoyl, n-C12:0)  (cytoplasm)
   Genes: 525361.3.peg.846

62. glycerol-3-phosphate acyltransferase (C14:0), EC 2.3.1.15
   Glycerol 3-phosphate + Myristoyl-ACP (n-C14:0ACP) -> 1-tetradecanoyl-sn-glycerol 3-phosphate + acyl carrier protein  (cytoplasm)
   Genes: 525361.3.peg.369 and 525361.3.peg.599

63. 1-tetradecanoyl-sn-glycerol 3-phosphate O-acyltransferase (n-C14:0), EC 2.3.1.51
   1-tetradecanoyl-sn-glycerol 3-phosphate + Myristoyl-ACP (n-C14:0ACP) -> acyl carrier protein + 1,2-ditetradecanoyl-sn-glycerol 3-phosphate  (cytoplasm)
   Genes: 525361.3.peg.572

64. glycerol-3-phosphate acyltransferase (C14:1), EC 2.3.1.15
   Glycerol 3-phosphate + cis-tetradec-7-enoyl-[acyl-carrier protein] (n-C14:1) -> 1-tetradec-7-enoyl-sn-glycerol 3-phosphate + acyl carrier protein  (cytoplasm)
   Genes: 525361.3.peg.369 and 525361.3.peg.599

65. 1-tetradec-7-enoyl-sn-glycerol 3-phosphate O-acyltransferase (n-C14:1), EC 2.3.1.51
   1-tetradec-7-enoyl-sn-glycerol 3-phosphate + cis-tetradec-7-enoyl-[acyl-carrier protein] (n-C14:1) -> acyl carrier protein + 1,2-ditetradec-7-enoyl-sn-glycerol 3-phosphate  (cytoplasm)
   Genes: 525361.3.peg.572

66. CDP-diacylglycerol synthetase (n-C14:1), EC 2.7.7.41
   CTP + proton + 1,2-ditetradec-7-enoyl-sn-glycerol 3-phosphate -> CDP-1,2-ditetradec-7-enoylglycerol + Diphosphate  (cytoplasm)
   Genes: 525361.3.peg.564

67. Phosphatidylglycerol synthase (n-C14:1), EC 2.7.8.5
   CDP-1,2-ditetradec-7-enoylglycerol + Glycerol 3-phosphate -> CMP + proton + Phosphatidylglycerophosphate (ditetradec-7-enoyl, n-C14:1)  (cytoplasm)
   Genes: 525361.3.peg.846

68. glycerol-3-phosphate acyltransferase (C16:0), EC 2.3.1.15
   Glycerol 3-phosphate + Palmitoyl-ACP (n-C16:0ACP) -> 1-hexadecanoyl-sn-glycerol 3-phosphate + acyl carrier protein  (cytoplasm)
   Genes: 525361.3.peg.369 and 525361.3.peg.599

69. 1-hexadecanoyl-sn-glycerol 3-phosphate O-acyltransferase (n-C16:0), EC 2.3.1.51
   1-hexadecanoyl-sn-glycerol 3-phosphate + Palmitoyl-ACP (n-C16:0ACP) -> acyl carrier protein + 1,2-dihexadecanoyl-sn-glycerol 3-phosphate  (cytoplasm)
   Genes: 525361.3.peg.572

70. glycerol-3-phosphate acyltransferase (C16:1), EC 2.3.1.15
   Glycerol 3-phosphate + cis-hexadec-9-enoyl-[acyl-carrier protein] (n-C16:1) -> 1-hexadec-9-enoyl-sn-glycerol 3-phosphate + acyl carrier protein  (cytoplasm)
   Genes: 525361.3.peg.369 and 525361.3.peg.599

71. 1-hexadec-7-enoyl-sn-glycerol 3-phosphate O-acyltransferase (n-C16:1), EC 2.3.1.51
   1-hexadec-9-enoyl-sn-glycerol 3-phosphate + cis-hexadec-9-enoyl-[acyl-carrier protein] (n-C16:1) -> acyl carrier protein + 1,2-dihexadec-9-enoyl-sn-glycerol 3-phosphate  (cytoplasm)
   Genes: 525361.3.peg.572

72. CDP-diacylglycerol synthetase (n-C16:1), EC 2.7.7.41
   CTP + proton + 1,2-dihexadec-9-enoyl-sn-glycerol 3-phosphate -> CDP-1,2-dihexadec-9-enoylglycerol + Diphosphate  (cytoplasm)
   Genes: 525361.3.peg.564

73. Phosphatidylglycerol synthase (n-C16:1), EC 2.7.8.5
   CDP-1,2-dihexadec-9-enoylglycerol + Glycerol 3-phosphate -> CMP + proton + Phosphatidylglycerophosphate (dihexadec-9-enoyl, n-C16:1)  (cytoplasm)
   Genes: 525361.3.peg.846

74. glycerol-3-phosphate acyltransferase (C18:0), EC 2.3.1.15
   Glycerol 3-phosphate + Octadecanoyl-ACP (n-C18:0ACP) -> 1-octadecanoyl-sn-glycerol 3-phosphate + acyl carrier protein  (cytoplasm)
   Genes: 525361.3.peg.369 and 525361.3.peg.599

75. 1-octadecanoyl-sn-glycerol 3-phosphate O-acyltransferase (n-C18:0), EC 2.3.1.51
   1-octadecanoyl-sn-glycerol 3-phosphate + Octadecanoyl-ACP (n-C18:0ACP) -> acyl carrier protein + 1,2-dioctadecanoyl-sn-glycerol 3-phosphate  (cytoplasm)
   Genes: 525361.3.peg.572

76. glycerol-3-phosphate acyltransferase (C18:1), EC 2.3.1.15
   Glycerol 3-phosphate + cis-octadec-11-enoyl-[acyl-carrier protein] (n-C18:1) -> 1-octadec-11-enoyl-sn-glycerol 3-phosphate + acyl carrier protein  (cytoplasm)
   Genes: 525361.3.peg.369 and 525361.3.peg.599

77. 1-octadec-7-enoyl-sn-glycerol 3-phosphate O-acyltransferase (n-C18:1), EC 2.3.1.51
   1-octadec-11-enoyl-sn-glycerol 3-phosphate + cis-octadec-11-enoyl-[acyl-carrier protein] (n-C18:1) -> acyl carrier protein + 1,2-dioctadec-11-enoyl-sn-glycerol 3-phosphate  (cytoplasm)
   Genes: 525361.3.peg.572

78. CDP-diacylglycerol synthetase (n-C18:1), EC 2.7.7.41
   CTP + proton + 1,2-dioctadec-11-enoyl-sn-glycerol 3-phosphate -> CDP-1,2-dioctadec-11-enoylglycerol + Diphosphate  (cytoplasm)
   Genes: 525361.3.peg.564

79. Phosphatidylglycerol synthase (n-C18:1), EC 2.7.8.5
   CDP-1,2-dioctadec-11-enoylglycerol + Glycerol 3-phosphate -> CMP + proton + Phosphatidylglycerophosphate (dioctadec-11-enoyl, n-C18:1)  (cytoplasm)
   Genes: 525361.3.peg.846

80. glycerol-3-phosphate cytidylyltransferase, EC 2.7.7.39
   CTP + Glycerol 3-phosphate + proton -> CDPglycerol + Diphosphate  (cytoplasm)

81. Glycerol-3-Phosphate Dehydrogenase (NAD), EC 1.1.1.94
   Glycerol 3-phosphate + Nicotinamide adenine dinucleotide <-> Dihydroxyacetone phosphate + proton + Nicotinamide adenine dinucleotide - reduced  (cytoplasm)
   Genes: 525361.3.peg.873

82. glycerol-3-phosphate dehydrogenase (NADP), EC 1.1.1.94
   Glycerol 3-phosphate + Nicotinamide adenine dinucleotide phosphate -> Dihydroxyacetone phosphate + proton + Nicotinamide adenine dinucleotide phosphate - reduced  (cytoplasm)
   Genes: 525361.3.peg.873

83. glycerol-3-phosphate dehydrogenase (ubiquinone-8), EC 1.1.99.5
   Glycerol 3-phosphate + Ubiquinone-8 -> Dihydroxyacetone phosphate + Ubiquinol-8  (cytoplasm)
   Genes: 525361.3.peg.2161

84. glycerol-3-phosphate dehydrogenase (menaquinone-8), EC 1.1.99.5
   Glycerol 3-phosphate + Menaquinone 8 -> Dihydroxyacetone phosphate + Menaquinol 8  (cytoplasm)
   Genes: 525361.3.peg.2161

85. glycerol-3-phosphate dehydrogenase (demethylmenaquinone-8), EC 1.1.99.5
   2-Demethylmenaquinone 8 + Glycerol 3-phosphate -> 2-Demethylmenaquinol 8 + Dihydroxyacetone phosphate  (cytoplasm)
   Genes: 525361.3.peg.2161

86. glycerol 3 phosphate dehydrogenase FAD, EC 1.1.5.3
   Flavin adenine dinucleotide oxidized + Glycerol 3-phosphate -> Dihydroxyacetone phosphate + Flavin adenine dinucleotide reduced  (cytoplasm)
   Genes: 525361.3.peg.2161

87. diacylglycerol kinase (n-C12:0), EC 2.7.1.107
   1,2-Diacyl-sn-glycerol (didodecanoyl, n-C12:0) + ATP -> ADP + proton + 1,2-didodecanoyl-sn-glycerol 3-phosphate  (cytoplasm)
   Genes: 525361.3.peg.499

88. diacylglycerol kinase (n-C14:0), EC 2.7.1.107
   1,2-Diacyl-sn-glycerol (ditetradecanoyl, n-C14:0) + ATP -> ADP + proton + 1,2-ditetradecanoyl-sn-glycerol 3-phosphate  (cytoplasm)
   Genes: 525361.3.peg.499

89. diacylglycerol kinase (n-C14:1), EC 2.7.1.107
   1,2-Diacyl-sn-glycerol (ditetradec-7-enoyl, n-C14:1) + ATP -> ADP + proton + 1,2-ditetradec-7-enoyl-sn-glycerol 3-phosphate  (cytoplasm)
   Genes: 525361.3.peg.499

90. diacylglycerol kinase (n-C16:0), EC 2.7.1.107
   1,2-Diacyl-sn-glycerol (dihexadecanoyl, n-C16:0) + ATP -> ADP + proton + 1,2-dihexadecanoyl-sn-glycerol 3-phosphate  (cytoplasm)
   Genes: 525361.3.peg.499

91. diacylglycerol kinase (n-C16:1), EC 2.7.1.107
   1,2-Diacyl-sn-glycerol (dihexadec-9-enoyl, n-C16:1) + ATP -> ADP + proton + 1,2-dihexadec-9-enoyl-sn-glycerol 3-phosphate  (cytoplasm)
   Genes: 525361.3.peg.499

92. diacylglycerol kinase (n-C18:0), EC 2.7.1.107
   1,2-Diacyl-sn-glycerol (dioctadecanoyl, n-C18:0) + ATP -> ADP + proton + 1,2-dioctadecanoyl-sn-glycerol 3-phosphate  (cytoplasm)
   Genes: 525361.3.peg.499

93. diacylglycerol kinase (n-C18:1), EC 2.7.1.107
   1,2-Diacyl-sn-glycerol (dioctadec-11-enoyl, n-C18:1) + ATP -> ADP + proton + 1,2-dioctadec-11-enoyl-sn-glycerol 3-phosphate  (cytoplasm)
   Genes: 525361.3.peg.499

94. Glycerophosphodiester Phosphodiesterase (Glycerophosphocholine), EC 3.1.4.2, 3.1.4.46
   sn-Glycero-3-phosphocholine + Water -> Choline + Glycerol 3-phosphate + proton  (cytoplasm)
   Genes: 525361.3.peg.1095 or 525361.3.peg.1909 or 525361.3.peg.735

95. Glycerophosphodiester phosphodiesterase (Glycerophosphoethanolamine), EC 3.1.4.46
   sn-Glycero-3-phosphoethanolamine + Water -> Ethanolamine + Glycerol 3-phosphate + proton  (cytoplasm)
   Genes: 525361.3.peg.1095 or 525361.3.peg.1909 or 525361.3.peg.735

96. Glycerophosphodiester phosphodiesterase (Glycerophosphoglycerol), EC 3.1.4.46
   Glycerophosphoglycerol + Water -> Glycerol 3-phosphate + Glycerol + proton  (cytoplasm)
   Genes: 525361.3.peg.1095 or 525361.3.peg.1909 or 525361.3.peg.735

97. anteisoheptadecanoyl-Diacylglycerol kinase, EC 2.7.1.107
   1,2-Dianteisoheptadecanoyl-sn-glycerol + ATP -> ADP + proton + 1,2-dianteisoheptadecanoyl-sn-glycerol 3-phosphate (14-methyl-hexadecanoyl, anteiso-C17)  (cytoplasm)
   Genes: 525361.3.peg.499

98. anteisopentadecanoyl-Diacylglycerol kinase, EC 2.7.1.107
   1,2-Dianteisopentadecanoyl-sn-glycerol + ATP -> ADP + proton + 1,2-dianteisopentadecanoyl-sn-glycerol 3-phosphate (12-methyl-tetradecanoyl, anteiso-C15)  (cytoplasm)
   Genes: 525361.3.peg.499

99. isoheptadecanoyl-Diacylglycerol kinase, EC 2.7.1.107
   1,2-Diisoheptadecanoyl-sn-glycerol + ATP -> ADP + proton + 1,2-diisoheptadecanoyl-sn-glycerol 3-phosphate (15-methyl-hexadecanoyl, iso-C17)  (cytoplasm)
   Genes: 525361.3.peg.499

100. isohexadecanoyl-Diacylglycerol kinase, EC 2.7.1.107
   1,2-Diisohexadecanoyl-sn-glycerol + ATP -> ADP + proton + 1,2-diisohexadecanoyl-sn-glycerol 3-phosphate (14-methyl-pentadecanoyl, iso-C16)  (cytoplasm)
   Genes: 525361.3.peg.499

101. isopentadecanoyl-Diacylglycerol kinase, EC 2.7.1.107
   1,2-Diisopentadecanoyl-sn-glycerol + ATP -> ADP + proton + 1,2-diisopentadecanoyl-sn-glycerol 3-phosphate (13-methyl-tetradecanoyl, iso-C15)  (cytoplasm)
   Genes: 525361.3.peg.499

102. isotetradecanoyl-Diacylglycerol kinase, EC 2.7.1.107
   1,2-Diisotetradecanoyl-sn-glycerol + ATP -> ADP + proton + 1,2-diisotetradecanoyl-sn-glycerol 3-phosphate (12-methyl-tridecanoyl, iso-C14)  (cytoplasm)
   Genes: 525361.3.peg.499

Subsystem: Glycerophospholipid metabolism